A KEGG organism pathway
Organism: Proteus sp. CD3 (Prokaryotes > Bacteria > Enterobacteria > Proteus)
The steps and any description are KEGG's general ones. This genome's genes are matched to them by orthology.

## Reaction sequence 1
1) Acetyl-[acyl-carrier protein] + Malonyl-[acyl-carrier protein] => Acetoacetyl-[acp]. Acetyl-[acyl-carrier protein] + Malonyl-[acyl-carrier protein] <=> Acetoacetyl-[acp] + CO2 + Acyl-carrier protein (R04355, EC 2.3.1.179, 2.3.1.41). Catalysed by 3-oxoacyl-[acyl-carrier-protein] synthase I: BTA34_10630; 3-oxoacyl-[acyl-carrier-protein] synthase II: BTA34_05460.
2) Acetoacetyl-[acp] => (3R)-3-Hydroxybutanoyl-[acyl-carrier protein]. (3R)-3-Hydroxybutanoyl-[acyl-carrier protein] + NADP+ <=> Acetoacetyl-[acp] + NADPH + H+ (R04533, EC 1.1.1.100). Catalysed by 3-oxoacyl-[acyl-carrier protein] reductase: fabG (BTA34_05450), BTA34_15840.
3) (3R)-3-Hydroxybutanoyl-[acyl-carrier protein] => But-2-enoyl-[acyl-carrier protein]. (3R)-3-Hydroxybutanoyl-[acyl-carrier protein] <=> But-2-enoyl-[acyl-carrier protein] + H2O (R04428, EC 4.2.1.59). Catalysed by 3-hydroxyacyl-[acyl-carrier protein] dehydratase / trans-2-decenoyl-[acyl-carrier protein] isomerase: BTA34_04995; 3-hydroxyacyl-[acyl-carrier-protein] dehydratase: BTA34_04360, BTA34_13215.
4) But-2-enoyl-[acyl-carrier protein] => Butyryl-[acp]. Butyryl-[acp] + NAD+ <=> But-2-enoyl-[acyl-carrier protein] + NADH + H+ (R04429, EC 1.3.1.9). Catalysed by enoyl-[acyl-carrier protein] reductase I: BTA34_06750. Alternatively: Butyryl-[acp] + NADP+ <=> But-2-enoyl-[acyl-carrier protein] + NADPH + H+ (R04430, EC 1.3.1.10). Catalysed by enoyl-[acyl-carrier protein] reductase I: BTA34_06750.
5) Butyryl-[acp] + Malonyl-[acyl-carrier protein] => 3-Oxohexanoyl-[acp]. Butyryl-[acp] + Malonyl-[acyl-carrier protein] <=> 3-Oxohexanoyl-[acp] + CO2 + Acyl-carrier protein (R04952, EC 2.3.1.179, 2.3.1.41). Catalysed by 3-oxoacyl-[acyl-carrier-protein] synthase I: BTA34_10630; 3-oxoacyl-[acyl-carrier-protein] synthase II: BTA34_05460.
6) 3-Oxohexanoyl-[acp] => (3R)-3-Hydroxyhexanoyl-[acyl-carrier protein]. (3R)-3-Hydroxyhexanoyl-[acyl-carrier protein] + NADP+ <=> 3-Oxohexanoyl-[acp] + NADPH + H+ (R04953, EC 1.1.1.100). Catalysed by 3-oxoacyl-[acyl-carrier protein] reductase: fabG, BTA34_15840.
7) (3R)-3-Hydroxyhexanoyl-[acyl-carrier protein] => trans-Hex-2-enoyl-[acp]. (3R)-3-Hydroxyhexanoyl-[acyl-carrier protein] <=> trans-Hex-2-enoyl-[acp] + H2O (R04954, EC 4.2.1.59). Catalysed by 3-hydroxyacyl-[acyl-carrier protein] dehydratase / trans-2-decenoyl-[acyl-carrier protein] isomerase: BTA34_04995; 3-hydroxyacyl-[acyl-carrier-protein] dehydratase: BTA34_04360, BTA34_13215.
8) trans-Hex-2-enoyl-[acp] => Hexanoyl-[acp]. Hexanoyl-[acp] + NAD+ <=> trans-Hex-2-enoyl-[acp] + NADH + H+ (R04955, EC 1.3.1.9). Catalysed by enoyl-[acyl-carrier protein] reductase I: BTA34_06750. Alternatively: Hexanoyl-[acp] + NADP+ <=> trans-Hex-2-enoyl-[acp] + NADPH + H+ (R04956, EC 1.3.1.10). Catalysed by enoyl-[acyl-carrier protein] reductase I: BTA34_06750.
9) Hexanoyl-[acp] + Malonyl-[acyl-carrier protein] => 3-Oxooctanoyl-[acp]. Hexanoyl-[acp] + Malonyl-[acyl-carrier protein] <=> 3-Oxooctanoyl-[acp] + CO2 + Acyl-carrier protein (R04957, EC 2.3.1.179, 2.3.1.41). Catalysed by 3-oxoacyl-[acyl-carrier-protein] synthase I: BTA34_10630; 3-oxoacyl-[acyl-carrier-protein] synthase II: BTA34_05460.
10) 3-Oxooctanoyl-[acp] => (3R)-3-Hydroxyoctanoyl-[acyl-carrier protein]. (3R)-3-Hydroxyoctanoyl-[acyl-carrier protein] + NADP+ <=> 3-Oxooctanoyl-[acp] + NADPH + H+ (R04536, EC 1.1.1.100). Catalysed by 3-oxoacyl-[acyl-carrier protein] reductase: fabG, BTA34_15840.
11) (3R)-3-Hydroxyoctanoyl-[acyl-carrier protein] => trans-Oct-2-enoyl-[acp]. (3R)-3-Hydroxyoctanoyl-[acyl-carrier protein] <=> trans-Oct-2-enoyl-[acp] + H2O (R04537, EC 4.2.1.59). Catalysed by 3-hydroxyacyl-[acyl-carrier protein] dehydratase / trans-2-decenoyl-[acyl-carrier protein] isomerase: BTA34_04995; 3-hydroxyacyl-[acyl-carrier-protein] dehydratase: BTA34_04360, BTA34_13215.
12) trans-Oct-2-enoyl-[acp] => Octanoyl-[acp]. Octanoyl-[acp] + NAD+ <=> trans-Oct-2-enoyl-[acp] + NADH + H+ (R04958, EC 1.3.1.9). Catalysed by enoyl-[acyl-carrier protein] reductase I: BTA34_06750. Alternatively: Octanoyl-[acp] + NADP+ <=> trans-Oct-2-enoyl-[acp] + NADPH + H+ (R04959, EC 1.3.1.10). Catalysed by enoyl-[acyl-carrier protein] reductase I: BTA34_06750.
13) Octanoyl-[acp] + Malonyl-[acyl-carrier protein] => 3-Oxodecanoyl-[acp]. Octanoyl-[acp] + Malonyl-[acyl-carrier protein] <=> 3-Oxodecanoyl-[acp] + CO2 + Acyl-carrier protein (R04960, EC 2.3.1.179, 2.3.1.41). Catalysed by 3-oxoacyl-[acyl-carrier-protein] synthase I: BTA34_10630; 3-oxoacyl-[acyl-carrier-protein] synthase II: BTA34_05460.
14) 3-Oxodecanoyl-[acp] => (3R)-3-Hydroxydecanoyl-[acyl-carrier protein]. (3R)-3-Hydroxydecanoyl-[acyl-carrier protein] + NADP+ <=> 3-Oxodecanoyl-[acp] + NADPH (R04534, EC 1.1.1.100). Catalysed by 3-oxoacyl-[acyl-carrier protein] reductase: fabG, BTA34_15840.
15) (3R)-3-Hydroxydecanoyl-[acyl-carrier protein] => trans-Dec-2-enoyl-[acp]. (3R)-3-Hydroxydecanoyl-[acyl-carrier protein] <=> trans-Dec-2-enoyl-[acp] + H2O (R04535, EC 4.2.1.59). Catalysed by 3-hydroxyacyl-[acyl-carrier protein] dehydratase / trans-2-decenoyl-[acyl-carrier protein] isomerase: BTA34_04995; 3-hydroxyacyl-[acyl-carrier-protein] dehydratase: BTA34_04360, BTA34_13215.
16) trans-Dec-2-enoyl-[acp] => Decanoyl-[acp]. Decanoyl-[acp] + NAD+ <=> trans-Dec-2-enoyl-[acp] + NADH + H+ (R04961, EC 1.3.1.9). Catalysed by enoyl-[acyl-carrier protein] reductase I: BTA34_06750. Alternatively: Decanoyl-[acp] + NADP+ <=> trans-Dec-2-enoyl-[acp] + NADPH + H+ (R04962, EC 1.3.1.10). Catalysed by enoyl-[acyl-carrier protein] reductase I: BTA34_06750.
17) Decanoyl-[acp] + Malonyl-[acyl-carrier protein] => 3-Oxododecanoyl-[acp]. Decanoyl-[acp] + Malonyl-[acyl-carrier protein] <=> 3-Oxododecanoyl-[acp] + CO2 + Acyl-carrier protein (R04963, EC 2.3.1.179, 2.3.1.41). Catalysed by 3-oxoacyl-[acyl-carrier-protein] synthase I: BTA34_10630; 3-oxoacyl-[acyl-carrier-protein] synthase II: BTA34_05460.
18) 3-Oxododecanoyl-[acp] => (3R)-3-Hydroxydodecanoyl-[acyl-carrier protein]. (3R)-3-Hydroxydodecanoyl-[acyl-carrier protein] + NADP+ <=> 3-Oxododecanoyl-[acp] + NADPH + H+ (R04964, EC 1.1.1.100). Catalysed by 3-oxoacyl-[acyl-carrier protein] reductase: fabG, BTA34_15840.
19) (3R)-3-Hydroxydodecanoyl-[acyl-carrier protein] => trans-Dodec-2-enoyl-[acp]. (3R)-3-Hydroxydodecanoyl-[acyl-carrier protein] <=> trans-Dodec-2-enoyl-[acp] + H2O (R04965, EC 4.2.1.59). Catalysed by 3-hydroxyacyl-[acyl-carrier protein] dehydratase / trans-2-decenoyl-[acyl-carrier protein] isomerase: BTA34_04995; 3-hydroxyacyl-[acyl-carrier-protein] dehydratase: BTA34_04360, BTA34_13215.
20) trans-Dodec-2-enoyl-[acp] => Dodecanoyl-[acyl-carrier protein]. Dodecanoyl-[acyl-carrier protein] + NAD+ <=> trans-Dodec-2-enoyl-[acp] + NADH + H+ (R04724, EC 1.3.1.9). Catalysed by enoyl-[acyl-carrier protein] reductase I: BTA34_06750. Alternatively: Dodecanoyl-[acyl-carrier protein] + NADP+ <=> trans-Dodec-2-enoyl-[acp] + NADPH + H+ (R04725, EC 1.3.1.10). Catalysed by enoyl-[acyl-carrier protein] reductase I: BTA34_06750.
21) Dodecanoyl-[acyl-carrier protein] + Malonyl-[acyl-carrier protein] => 3-Oxotetradecanoyl-[acp]. Dodecanoyl-[acyl-carrier protein] + Malonyl-[acyl-carrier protein] <=> 3-Oxotetradecanoyl-[acp] + CO2 + Acyl-carrier protein (R04726, EC 2.3.1.179, 2.3.1.41). Catalysed by 3-oxoacyl-[acyl-carrier-protein] synthase I: BTA34_10630; 3-oxoacyl-[acyl-carrier-protein] synthase II: BTA34_05460.
22) 3-Oxotetradecanoyl-[acp] => (3R)-3-Hydroxytetradecanoyl-[acyl-carrier protein]. (3R)-3-Hydroxytetradecanoyl-[acyl-carrier protein] + NADP+ <=> 3-Oxotetradecanoyl-[acp] + NADPH + H+ (R04566, EC 1.1.1.100). Catalysed by 3-oxoacyl-[acyl-carrier protein] reductase: fabG, BTA34_15840.
23) (3R)-3-Hydroxytetradecanoyl-[acyl-carrier protein] => trans-Tetradec-2-enoyl-[acp]. (3R)-3-Hydroxytetradecanoyl-[acyl-carrier protein] <=> trans-Tetradec-2-enoyl-[acp] + H2O (R04568, EC 4.2.1.59). Catalysed by 3-hydroxyacyl-[acyl-carrier protein] dehydratase / trans-2-decenoyl-[acyl-carrier protein] isomerase: BTA34_04995; 3-hydroxyacyl-[acyl-carrier-protein] dehydratase: BTA34_04360, BTA34_13215.
24) trans-Tetradec-2-enoyl-[acp] => Tetradecanoyl-[acp]. Tetradecanoyl-[acp] + NAD+ <=> trans-Tetradec-2-enoyl-[acp] + NADH + H+ (R04966, EC 1.3.1.9). Catalysed by enoyl-[acyl-carrier protein] reductase I: BTA34_06750. Alternatively: Tetradecanoyl-[acp] + NADP+ <=> trans-Tetradec-2-enoyl-[acp] + NADPH + H+ (R04967, EC 1.3.1.10). Catalysed by enoyl-[acyl-carrier protein] reductase I: BTA34_06750.
25) Tetradecanoyl-[acp] + Malonyl-[acyl-carrier protein] => 3-Oxohexadecanoyl-[acp]. Tetradecanoyl-[acp] + Malonyl-[acyl-carrier protein] <=> 3-Oxohexadecanoyl-[acp] + CO2 + Acyl-carrier protein (R04968, EC 2.3.1.179, 2.3.1.41). Catalysed by 3-oxoacyl-[acyl-carrier-protein] synthase I: BTA34_10630; 3-oxoacyl-[acyl-carrier-protein] synthase II: BTA34_05460.
26) 3-Oxohexadecanoyl-[acp] => (3R)-3-Hydroxypalmitoyl-[acyl-carrier protein]. (3R)-3-Hydroxypalmitoyl-[acyl-carrier protein] + NADP+ <=> 3-Oxohexadecanoyl-[acp] + NADPH + H+ (R04543, EC 1.1.1.100). Catalysed by 3-oxoacyl-[acyl-carrier protein] reductase: fabG, BTA34_15840.
27) (3R)-3-Hydroxypalmitoyl-[acyl-carrier protein] => trans-Hexadec-2-enoyl-[acp]. (3R)-3-Hydroxypalmitoyl-[acyl-carrier protein] <=> trans-Hexadec-2-enoyl-[acp] + H2O (R04544, EC 4.2.1.59). Catalysed by 3-hydroxyacyl-[acyl-carrier protein] dehydratase / trans-2-decenoyl-[acyl-carrier protein] isomerase: BTA34_04995; 3-hydroxyacyl-[acyl-carrier-protein] dehydratase: BTA34_04360, BTA34_13215.
28) trans-Hexadec-2-enoyl-[acp] => Hexadecanoyl-[acp]. Hexadecanoyl-[acp] + NAD+ <=> trans-Hexadec-2-enoyl-[acp] + NADH + H+ (R04969, EC 1.3.1.9). Catalysed by enoyl-[acyl-carrier protein] reductase I: BTA34_06750. Alternatively: Hexadecanoyl-[acp] + NADP+ <=> trans-Hexadec-2-enoyl-[acp] + NADPH + H+ (R04970, EC 1.3.1.10). Catalysed by enoyl-[acyl-carrier protein] reductase I: BTA34_06750.

## Reaction sequence 2 (genes listed for only part of it)
1) Palmitoyl-CoA => trans-Hexadec-2-enoyl-CoA. Palmitoyl-CoA + FAD <=> trans-Hexadec-2-enoyl-CoA + FADH2 (R01279, EC 1.3.99.-). Catalysed by acyl-CoA dehydrogenase: fadE (BTA34_03260).
2) trans-Hexadec-2-enoyl-CoA <=> (S)-3-Hydroxyhexadecanoyl-CoA. (S)-3-Hydroxyhexadecanoyl-CoA <=> trans-Hexadec-2-enoyl-CoA + H2O (R04738, EC 4.2.1.17). Catalysed by 3-hydroxyacyl-CoA dehydrogenase / enoyl-CoA hydratase / 3-hydroxybutyryl-CoA epimerase: BTA34_10690; 3-hydroxyacyl-CoA dehydrogenase / enoyl-CoA hydratase / 3-hydroxybutyryl-CoA epimerase / enoyl-CoA isomerase: BTA34_00735.
3) (S)-3-Hydroxyhexadecanoyl-CoA <=> 3-Oxopalmitoyl-CoA. (S)-3-Hydroxyhexadecanoyl-CoA + NAD+ <=> 3-Oxopalmitoyl-CoA + NADH + H+ (R04737, EC 1.1.1.35). Catalysed by 3-hydroxyacyl-CoA dehydrogenase / enoyl-CoA hydratase / 3-hydroxybutyryl-CoA epimerase: BTA34_10690; 3-hydroxyacyl-CoA dehydrogenase / enoyl-CoA hydratase / 3-hydroxybutyryl-CoA epimerase / enoyl-CoA isomerase: BTA34_00735.
4) 3-Oxopalmitoyl-CoA <=> Tetradecanoyl-CoA + Acetyl-CoA. Tetradecanoyl-CoA + Acetyl-CoA <=> CoA + 3-Oxopalmitoyl-CoA (R03991, EC 2.3.1.16). Catalysed by acetyl-CoA acyltransferase: fadA (BTA34_00730), BTA34_10695.
5) Tetradecanoyl-CoA => trans-Tetradec-2-enoyl-CoA. Tetradecanoyl-CoA + FAD <=> trans-Tetradec-2-enoyl-CoA + FADH2 (R03990, EC 1.3.99.-). Catalysed by acyl-CoA dehydrogenase: fadE.
6) trans-Tetradec-2-enoyl-CoA <=> (S)-3-Hydroxytetradecanoyl-CoA. (S)-3-Hydroxytetradecanoyl-CoA <=> trans-Tetradec-2-enoyl-CoA + H2O (R04740, EC 4.2.1.17). Catalysed by 3-hydroxyacyl-CoA dehydrogenase / enoyl-CoA hydratase / 3-hydroxybutyryl-CoA epimerase: BTA34_10690; 3-hydroxyacyl-CoA dehydrogenase / enoyl-CoA hydratase / 3-hydroxybutyryl-CoA epimerase / enoyl-CoA isomerase: BTA34_00735.
7) (S)-3-Hydroxytetradecanoyl-CoA <=> 3-Oxotetradecanoyl-CoA. (S)-3-Hydroxytetradecanoyl-CoA + NAD+ <=> 3-Oxotetradecanoyl-CoA + NADH (R04739, EC 1.1.1.35). Catalysed by 3-hydroxyacyl-CoA dehydrogenase / enoyl-CoA hydratase / 3-hydroxybutyryl-CoA epimerase: BTA34_10690; 3-hydroxyacyl-CoA dehydrogenase / enoyl-CoA hydratase / 3-hydroxybutyryl-CoA epimerase / enoyl-CoA isomerase: BTA34_00735.
8) 3-Oxotetradecanoyl-CoA <=> Lauroyl-CoA + Acetyl-CoA. Lauroyl-CoA + Acetyl-CoA <=> CoA + 3-Oxotetradecanoyl-CoA (R03858, EC 2.3.1.16). Catalysed by acetyl-CoA acyltransferase: fadA, BTA34_10695.
9) Lauroyl-CoA => 2-trans-Dodecenoyl-CoA. Lauroyl-CoA + FAD <=> 2-trans-Dodecenoyl-CoA + FADH2 (R03857, EC 1.3.99.-). Catalysed by acyl-CoA dehydrogenase: fadE.
10) 2-trans-Dodecenoyl-CoA <=> (S)-3-Hydroxydodecanoyl-CoA. (S)-3-Hydroxydodecanoyl-CoA <=> 2-trans-Dodecenoyl-CoA + H2O (R04170, EC 4.2.1.17). Catalysed by 3-hydroxyacyl-CoA dehydrogenase / enoyl-CoA hydratase / 3-hydroxybutyryl-CoA epimerase: BTA34_10690; 3-hydroxyacyl-CoA dehydrogenase / enoyl-CoA hydratase / 3-hydroxybutyryl-CoA epimerase / enoyl-CoA isomerase: BTA34_00735.
11) (S)-3-Hydroxydodecanoyl-CoA <=> 3-Oxododecanoyl-CoA. (S)-3-Hydroxydodecanoyl-CoA + NAD+ <=> 3-Oxododecanoyl-CoA + NADH + H+ (R04741, EC 1.1.1.35). Catalysed by 3-hydroxyacyl-CoA dehydrogenase / enoyl-CoA hydratase / 3-hydroxybutyryl-CoA epimerase: BTA34_10690; 3-hydroxyacyl-CoA dehydrogenase / enoyl-CoA hydratase / 3-hydroxybutyryl-CoA epimerase / enoyl-CoA isomerase: BTA34_00735.
12) 3-Oxododecanoyl-CoA <=> Decanoyl-CoA + Acetyl-CoA. Decanoyl-CoA + Acetyl-CoA <=> CoA + 3-Oxododecanoyl-CoA (R04742, EC 2.3.1.16). Catalysed by acetyl-CoA acyltransferase: fadA, BTA34_10695.
13) Decanoyl-CoA => trans-Dec-2-enoyl-CoA. Decanoyl-CoA + FAD <=> trans-Dec-2-enoyl-CoA + FADH2 (R04754, EC 1.3.99.-). Catalysed by acyl-CoA dehydrogenase: fadE.
14) trans-Dec-2-enoyl-CoA <=> (S)-Hydroxydecanoyl-CoA. (S)-Hydroxydecanoyl-CoA <=> trans-Dec-2-enoyl-CoA + H2O (R04744, EC 4.2.1.17). Catalysed by 3-hydroxyacyl-CoA dehydrogenase / enoyl-CoA hydratase / 3-hydroxybutyryl-CoA epimerase: BTA34_10690; 3-hydroxyacyl-CoA dehydrogenase / enoyl-CoA hydratase / 3-hydroxybutyryl-CoA epimerase / enoyl-CoA isomerase: BTA34_00735.
15) (S)-Hydroxydecanoyl-CoA <=> 3-Oxodecanoyl-CoA. Reaction R04743. No gene is listed for this step.
16) 3-Oxodecanoyl-CoA <=> Octanoyl-CoA + Acetyl-CoA. Octanoyl-CoA + Acetyl-CoA <=> CoA + 3-Oxodecanoyl-CoA (R03778, EC 2.3.1.16). Catalysed by acetyl-CoA acyltransferase: fadA, BTA34_10695.
17) Octanoyl-CoA => trans-Oct-2-enoyl-CoA. Octanoyl-CoA + FAD <=> trans-Oct-2-enoyl-CoA + FADH2 (R03777, EC 1.3.99.-). Catalysed by acyl-CoA dehydrogenase: fadE.
18) trans-Oct-2-enoyl-CoA <=> (S)-3-Hydroxyoctanoyl-CoA. (S)-3-Hydroxyoctanoyl-CoA <=> trans-Oct-2-enoyl-CoA + H2O (R04746, EC 4.2.1.17). Catalysed by 3-hydroxyacyl-CoA dehydrogenase / enoyl-CoA hydratase / 3-hydroxybutyryl-CoA epimerase: BTA34_10690; 3-hydroxyacyl-CoA dehydrogenase / enoyl-CoA hydratase / 3-hydroxybutyryl-CoA epimerase / enoyl-CoA isomerase: BTA34_00735.
19) (S)-3-Hydroxyoctanoyl-CoA <=> 3-Oxooctanoyl-CoA. (S)-3-Hydroxyoctanoyl-CoA + NAD+ <=> 3-Oxooctanoyl-CoA + NADH + H+ (R04745, EC 1.1.1.35). Catalysed by 3-hydroxyacyl-CoA dehydrogenase / enoyl-CoA hydratase / 3-hydroxybutyryl-CoA epimerase: BTA34_10690; 3-hydroxyacyl-CoA dehydrogenase / enoyl-CoA hydratase / 3-hydroxybutyryl-CoA epimerase / enoyl-CoA isomerase: BTA34_00735.
20) 3-Oxooctanoyl-CoA <=> Hexanoyl-CoA + Acetyl-CoA. Hexanoyl-CoA + Acetyl-CoA <=> CoA + 3-Oxooctanoyl-CoA (R04747, EC 2.3.1.16). Catalysed by acetyl-CoA acyltransferase: fadA, BTA34_10695.
21) Hexanoyl-CoA => trans-Hex-2-enoyl-CoA. Hexanoyl-CoA + FAD <=> trans-Hex-2-enoyl-CoA + FADH2 (R04751, EC 1.3.99.-). Catalysed by acyl-CoA dehydrogenase: fadE.
22) trans-Hex-2-enoyl-CoA <=> (S)-Hydroxyhexanoyl-CoA. (S)-Hydroxyhexanoyl-CoA <=> trans-Hex-2-enoyl-CoA + H2O (R04749, EC 4.2.1.17). Catalysed by 3-hydroxyacyl-CoA dehydrogenase / enoyl-CoA hydratase / 3-hydroxybutyryl-CoA epimerase: BTA34_10690; 3-hydroxyacyl-CoA dehydrogenase / enoyl-CoA hydratase / 3-hydroxybutyryl-CoA epimerase / enoyl-CoA isomerase: BTA34_00735.
23) (S)-Hydroxyhexanoyl-CoA <=> 3-Oxohexanoyl-CoA. (S)-Hydroxyhexanoyl-CoA + NAD+ <=> 3-Oxohexanoyl-CoA + NADH + H+ (R04748, EC 1.1.1.35). Catalysed by 3-hydroxyacyl-CoA dehydrogenase / enoyl-CoA hydratase / 3-hydroxybutyryl-CoA epimerase: BTA34_10690; 3-hydroxyacyl-CoA dehydrogenase / enoyl-CoA hydratase / 3-hydroxybutyryl-CoA epimerase / enoyl-CoA isomerase: BTA34_00735.
24) 3-Oxohexanoyl-CoA <=> Butanoyl-CoA + Acetyl-CoA. Acetyl-CoA + Butanoyl-CoA <=> CoA + 3-Oxohexanoyl-CoA (R01177, EC 2.3.1.16). Catalysed by acetyl-CoA acyltransferase: fadA, BTA34_10695.
25) Butanoyl-CoA <=> Crotonoyl-CoA. Butanoyl-CoA + FAD <=> FADH2 + Crotonoyl-CoA (R01175, EC 1.3.99.-). Catalysed by acyl-CoA dehydrogenase: fadE.
26) Crotonoyl-CoA <=> (S)-3-Hydroxybutanoyl-CoA. (S)-3-Hydroxybutanoyl-CoA <=> Crotonoyl-CoA + H2O (R03026, EC 4.2.1.17). Catalysed by 3-hydroxyacyl-CoA dehydrogenase / enoyl-CoA hydratase / 3-hydroxybutyryl-CoA epimerase: BTA34_10690; 3-hydroxyacyl-CoA dehydrogenase / enoyl-CoA hydratase / 3-hydroxybutyryl-CoA epimerase / enoyl-CoA isomerase: BTA34_00735.
27) (S)-3-Hydroxybutanoyl-CoA <=> Acetoacetyl-CoA. (S)-3-Hydroxybutanoyl-CoA + NAD+ <=> Acetoacetyl-CoA + NADH + H+ (R01975, EC 1.1.1.35). Catalysed by 3-hydroxyacyl-CoA dehydrogenase / enoyl-CoA hydratase / 3-hydroxybutyryl-CoA epimerase: BTA34_10690; 3-hydroxyacyl-CoA dehydrogenase / enoyl-CoA hydratase / 3-hydroxybutyryl-CoA epimerase / enoyl-CoA isomerase: BTA34_00735.
28) Acetoacetyl-CoA <=> Acetyl-CoA. 2 Acetyl-CoA <=> CoA + Acetoacetyl-CoA (R00238, EC 2.3.1.16). Catalysed by acetyl-CoA acyltransferase: fadA, BTA34_10695.

## Reaction sequence 3 (genes listed for only part of it)
1) Acetyl-CoA => Malonyl-CoA. ATP + Acetyl-CoA + HCO3- <=> ADP + Orthophosphate + Malonyl-CoA (R00742, EC 6.4.1.2). Catalysed by acetyl-CoA carboxylase, biotin carboxylase subunit: BTA34_01175; acetyl-CoA carboxylase carboxyl transferase subunit alpha: BTA34_07610, BTA34_13190; acetyl-CoA carboxylase carboxyl transferase subunit beta: BTA34_10595; acetyl-CoA carboxylase biotin carboxyl carrier protein: BTA34_01180; acetyl-CoA/propionyl-CoA/long-chain acyl-CoA carboxylase, biotin carboxylase, biotin carboxyl carrier protein: BTA34_00805.
2) Malonyl-CoA => Malonyl-[acyl-carrier protein]. Malonyl-CoA + Acyl-carrier protein <=> CoA + Malonyl-[acyl-carrier protein] (R01626, EC 2.3.1.39). Catalysed by [acyl-carrier-protein] S-malonyltransferase: BTA34_05445, BTA34_15790.
3) From the substrate of step 1: Acetyl-CoA => Acetyl-[acyl-carrier protein]. Reaction R01624. No gene is listed for this step.
4) Acetyl-[acyl-carrier protein] + Malonyl-[acyl-carrier protein] => Acetoacetyl-[acp]. Reaction R04355 (BTA34_10630, BTA34_05460), as in step 1 of reaction sequence 1.
Alternative to steps 3-4: Acetyl-CoA + Malonyl-[acyl-carrier protein] => Acetoacetyl-[acp]. Acetyl-CoA + Malonyl-[acyl-carrier protein] <=> Acetoacetyl-[acp] + CoA + CO2 (R10707, EC 2.3.1.180). Catalysed by 3-oxoacyl-[acyl-carrier-protein] synthase III: BTA34_05440.

## Further reactions
Hexadecanoic acid => Palmitoyl-CoA. ATP + Hexadecanoic acid + CoA <=> AMP + Palmitoyl-CoA + Diphosphate (R01280, EC 6.2.1.3). Catalysed by long-chain-fatty-acid---CoA ligase: BTA34_08275, BTA34_11870.
Hexadecanoyl-[acp] => 3-Oxostearoyl-[acp]. Hexadecanoyl-[acp] + Malonyl-[acyl-carrier protein] <=> 3-Oxostearoyl-[acp] + Acyl-carrier protein + CO2 (R07762, EC 2.3.1.179, 2.3.1.41). Catalysed by 3-oxoacyl-[acyl-carrier-protein] synthase I: BTA34_10630; 3-oxoacyl-[acyl-carrier-protein] synthase II: BTA34_05460.
3-Oxostearoyl-[acp] => (3R)-3-Hydroxyoctadecanoyl-[acyl-carrier protein]. 3-Oxostearoyl-[acp] + NADPH + H+ <=> (3R)-3-Hydroxyoctadecanoyl-[acyl-carrier protein] + NADP+ (R07763, EC 1.1.1.100). Catalysed by 3-oxoacyl-[acyl-carrier protein] reductase: fabG, BTA34_15840.
(3R)-3-Hydroxyoctadecanoyl-[acyl-carrier protein] => (2E)-Octadecenoyl-[acp]. (3R)-3-Hydroxyoctadecanoyl-[acyl-carrier protein] <=> (2E)-Octadecenoyl-[acp] + H2O (R07764, EC 2.3.1.-, 4.2.1.-). Catalysed by 3-hydroxyacyl-[acyl-carrier-protein] dehydratase: BTA34_04360, BTA34_13215.
(2E)-Octadecenoyl-[acp] => Octadecanoyl-[acyl-carrier protein]. (2E)-Octadecenoyl-[acp] + NADH + H+ <=> Octadecanoyl-[acyl-carrier protein] + NAD+ (R07765, EC 1.3.1.9). Catalysed by enoyl-[acyl-carrier protein] reductase I: BTA34_06750.

Name of this pathway: Fatty acid metabolism - Proteus sp. CD3
KEGG pathway prot01212
Class: Pathway map

## Modules complete in this genome
beta-Oxidation, acyl-CoA synthesis (M00086)
Fatty acid biosynthesis, initiation (M00082)
Fatty acid biosynthesis, elongation (M00083)
beta-Oxidation (M00087)
